Geraniol degradation in Haloferax mediterranei (strain ATCC 33500 / DSM 1411 / JCM 8866 / NBRC 14739 / NCIMB 2177 / R-4)
Subsystem of Path2Models BMID000000142725, a genome-scale metabolic model of Haloferax mediterranei (strain ATCC 33500 / DSM 1411 / JCM 8866 / NBRC 14739 / NCIMB 2177 / R-4). It holds 5 reactions and 1 gene.
The model assigns no subsystems; reactions are grouped by the KEGG pathway of their KEGG reaction, so a group may be only a fragment of its pathway. Arrows are two-way because the pipeline did not curate directions.

reaction | equation | compartment | EC | gene rule | PMID
R08087 | H2O + (R)-(+)-citronellal + NAD(+) <=> H(+) + H(+) + NADH(2-) + citronellate | intracellular | 1.2.1.- | HFX_RS06740 [HFX_1380] | -
R08096 | H2O + (S)-(-)-citronellal + NAD(+) <=> H(+) + H(+) + NADH(2-) + citronellate | intracellular | 1.2.1.- | HFX_RS06740 [HFX_1380] | -
alcohol dehydrogenase [NAD(P)+] | (R)-(+)-citronellol + NAD(+) <=> H(+) + NADH(2-) + (R)-(+)-citronellal | intracellular | 1.1.1.- | HFX_RS06740 [HFX_1380] | -
R08084 | H(+) + (R)-(+)-citronellal + NADPH <=> NADP(+) + (R)-(+)-citronellol | intracellular | 1.1.1.183 | HFX_RS06740 [HFX_1380] | -
alcohol dehydrogenase [NAD(P)+] | H(+) + NADH(2-) + (S)-(-)-citronellal <=> NAD(+) + (S)-(-)-citronellol | intracellular | 1.1.1.- | HFX_RS06740 [HFX_1380] | -